AGORA 1.03 Streptococcus constellatus subsp. constellatus SK53: Aminosugar metabolism
Organism: Streptococcus constellatus subsp. constellatus SK53
14 reactions and 14 genes.

1. N-Acetylglucosamine Kinase (ACGAMK), EC 2.7.1.59
   N-acetyl-D-glucosamine + ATP => N-acetyl-D-glucosamine 6-phosphate(2-) + ADP + H+  (cytosol)

2. N-Acetylglucosamine-6-Phosphate Deacetylase (AGDC), EC 3.5.1.25
   N-acetyl-D-glucosamine 6-phosphate(2-) + H2O => acetate + D-Glucosamine 6-phosphate  (cytosol)
   Genes: g.24158.CDS.409

3. Glucosamine-6-Phosphate Deaminase (G6PDA), EC 3.5.99.6
   D-Glucosamine 6-phosphate + H2O => D-Fructose 6-phosphate + Ammonium  (cytosol)
   Genes: g.24158.CDS.1154

4. Glutamine-Fructose-6-Phosphate Transaminase (GF6PTA), EC 2.6.1.16
   D-Fructose 6-phosphate + L-glutamine => D-Glucosamine 6-phosphate + L-glutamate(1-)  (cytosol)
   Genes: g.24158.CDS.531

5. N-acetylmannosamine 6-phosphate epimerase (AMANAPEr), EC 5.1.3.9
   N-acetyl-D-mannosamine 6-phosphate(2-) <=> N-acetyl-D-glucosamine 6-phosphate(2-)  (cytosol)
   Genes: g.24158.CDS.1602

6. N-Acetylneuraminate lyase (ACNML), EC 4.1.3.3
   N-acetylneuraminate => N-acetyl-D-mannosamine + pyruvate  (cytosol)
   Genes: g.24158.CDS.977 or g.24158.CDS.977

7. N-Acetyl-D-Mannosamine Kinase (AMANK), EC 2.7.1.60
   N-acetyl-D-mannosamine + ATP => N-acetyl-D-mannosamine 6-phosphate(2-) + ADP + H+  (cytosol)
   Genes: g.24158.CDS.1256

8. UDP-N-acetyl-D-glucosamine 2-epimerase (Hydrolysis) (UAG2EMA), EC 3.2.1.183, 5.1.3.14, 5.1.3.7
   H2O + UDP-N-acetyl-alpha-D-glucosamine(2-) <=> N-acetyl-D-mannosamine + H+ + UDP  (cytosol)
   Genes: g.24158.CDS.1500

9. CMP Sialic Acid Synthase (CMPSAS)
   N-acetylneuraminate + CTP => CMP-N-acetyl-beta-neuraminate(2-) + Diphosphate  (cytosol)
   Genes: g.24158.CDS.688

10. UDP-N-Acetylglucosamine Diphosphorylase (UAGDP), EC 2.7.7.23
   N-Acetyl-D-glucosamine 1-phosphate + H+ + UTP => Diphosphate + UDP-N-acetyl-alpha-D-glucosamine(2-)  (cytosol)
   Genes: (g.24158.CDS.1319 and g.24158.CDS.1319) or g.24158.CDS.961

11. UDP-N-acetylglucosamine 2-epimerase (UAG2E), EC 5.1.3.14
   UDP-N-acetyl-alpha-D-glucosamine(2-) <=> UDP-N-acetyl-D-mannosamine  (cytosol)
   Genes: g.24158.CDS.1500

12. beta-1,4-N-acetylmannosaminyltransferase (UACMAMAT)
   UDP-N-acetyl-D-mannosamine + Undecaprenyl diphospho N-acetyl-glucosamine <=> N-Acetyl-beta-D-mannosaminyl-1,4-N-acetyl-D- glucosaminyldiphosphoundecaprenol + H+ + UDP  (cytosol)
   Genes: unknown gene

13. UDP-N-Acetylglucosamine 4-Epimerase (UAG4E), EC 5.1.3.2, 5.1.3.7
   UDP-N-acetyl-alpha-D-glucosamine(2-) <=> UDP-N-acetyl-D-galactosamine(2-)  (cytosol)
   Genes: g.24158.CDS.1372 or g.24158.CDS.1316

14. UDP-N-acetylglucosamine 1-carboxyvinyltransferase (EC 2.5.1.7) (UAGCVT_r)
   Phosphoenolpyruvate + UDP-N-acetyl-alpha-D-glucosamine(2-) <=> phosphate + UDP-N-acetyl-3-O-(1-carboxyvinyl)-D-glucosamine  (cytosol)
   Genes: g.24158.CDS.752 or g.24158.CDS.342